Cardiolipin Biosynthesis CL(15:0/17:0/20:0/a-25:0) (SMP0204988)

Organism: Homo sapiens
Category: Metabolic

Description:
Cardiolipin (CL) is an important component of the inner mitochondrial membrane where it constitutes about 20% of the total lipid composition. It is essential for the optimal function of numerous enzymes that are involved in mitochondrial energy metabolism (Wikipedia). Cardiolipin biosynthesis occurs mainly in the mitochondria, but there also exists an alternative synthesis route for CDP-diacylglycerol that takes place in the endoplasmic reticulum. This second route may supplement this pathway. All membrane-localized enzymes are coloured dark green in the image. First, dihydroxyacetone phosphate (or glycerone phosphate) from glycolysis is used by the cytosolic enzyme glycerol-3-phosphate dehydrogenase [NAD(+)] to synthesize sn-glycerol 3-phosphate. Second, the mitochondrial outer membrane enzyme glycerol-3-phosphate acyltransferase esterifies an acyl-group to the sn-1 position of sn-glycerol 3-phosphate to form 1-acyl-sn-glycerol 3-phosphate (lysophosphatidic acid or LPA). Third, the enzyme 1-acyl-sn-glycerol-3-phosphate acyltransferase converts LPA into phosphatidic acid (PA or 1,2-diacyl-sn-glycerol 3-phosphate) by esterifying an acyl-group to the sn-2 position of the glycerol backbone. PA is then transferred to the inner mitochondrial membrane to continue cardiolipin synthesis. Fourth, magnesium-dependent phosphatidate cytidylyltransferase catalyzes the conversion of PA into CDP-diacylglycerol. Fifth, CDP-diacylglycerol--glycerol-3-phosphate 3-phosphatidyltransferase synthesizes phosphatidylglycerophosphate (PGP). Sixth, phosphatidylglycerophosphatase and protein-tyrosine phosphatase dephosphorylates PGP to form phosphatidylglycerol (PG). Last, cardiolipin synthase catalyzes the synthesis of cardiolipin by transferring a phosphatidyl group from a second CDP-diacylglycerol to PG. It requires a divalent metal cation cofactor.

References:
PMID 16678169, PMID 21173190, PMID 22409430, PMID 16460752, PMID 24549054, PMID 7772607, PMID 14702039, PMID 17974005